One subsystem of Lactobacillus crispatus strain UMNLC9 (Tjmoutinho/Lactobacillus), a genome-scale metabolic model of Lactobacillus crispatus: 6 reactions and 4 genes.
The model file names no subsystems; reactions are grouped by the subsystem or pathway that their identifiers have in BiGG, VMH, KEGG or MetaCyc, so a group may be only a fragment of its pathway.

1. D-erythrose 4-phosphate:NAD+ oxidoreductase, EC 1.2.1.72
   H2O + NAD + D-Erythrose4-phosphate -> NADH + 2 H+ + 4-Phosphoerythronate  (cytosol)
   Genes: 47770__SBML_DOTHSBML_DOT__peg_._198

2. ATP:pyridoxal 5'-phosphotransferase, EC 2.7.1.35
   ATP + Pyridoxal <-> ADP + Pyridoxal phosphate + H+  (cytosol)
   Genes: 47770__SBML_DOTHSBML_DOT__peg_._1761 or 47770__SBML_DOTHSBML_DOT__peg_._553

3. O-Phospho-4-hydroxy-L-threonine phospho-lyase (adding water), EC 4.2.3.1
   H2O + 4-(Phosphonooxy)-threonine -> Phosphate + 4-Hydroxy-L-threonine  (cytosol)
   Genes: 47770__SBML_DOTHSBML_DOT__peg_._551

4. ATP:pyridoxine 5'-phosphotransferase, EC 2.7.1.-, 2.7.1.35
   ATP + Pyridoxol <-> ADP + H+ + Pyridoxine phosphate  (cytosol)
   Genes: 47770__SBML_DOTHSBML_DOT__peg_._1761 or 47770__SBML_DOTHSBML_DOT__peg_._553

5. ATP:pyridoxal 5'-phosphotransferase, EC 2.7.1.35
   ATP + PM <-> ADP + H+ + Pyridoxamine phosphate  (cytosol)
   Genes: 47770__SBML_DOTHSBML_DOT__peg_._1761 or 47770__SBML_DOTHSBML_DOT__peg_._553

6. Pyridoxal 5-phosphate synthase
   L-Glutamine + Glyceraldehyde3-phosphate + D-Ribulose5-phosphate -> 3 H2O + Phosphate + Pyridoxal phosphate + L-Glutamate + H+  (cytosol)

Subsystem: Vitamin B6 metabolism